Valine, leucine, and isoleucine metabolism in Desulfitobacterium hafniense DCB 2
Subsystem of AGORA2 Desulfitobacterium hafniense DCB 2, a genome-scale metabolic model of Desulfitobacterium hafniense DCB 2, version 2.01. It holds 23 reactions and 30 genes.

1. (R)-2,3-Dihydroxy-3-methylpentanoate:NADP+ oxidoreductase, EC 1.1.1.86
   (R)-2,3-Dihydroxy-3-methylpentanoate + NADP+ <-> (R)-3-Hydroxy-3-methyl-2-oxopentanoate + H+ + NADPH  (cytosol)
   Genes: DHAF_RS12320

2. (S)-2-Aceto-2-hydroxybutanoate isomerase, EC 1.1.1.86, 5.4.99.3
   (S)-2-Aceto-2-hydroxybutanoate <-> (R)-3-Hydroxy-3-methyl-2-oxopentanoate  (cytosol)
   Genes: DHAF_RS12320

3. acyl-CoA dehydrogenase (Isobutiryl-CoA), EC 1.3.8.1
   2 isobutyryl-CoA(4-) + O2 -> 2 2-Methylprop-2-enoyl-CoA + 2 H2O  (cytosol)
   Genes: DHAF_RS14315 or DHAF_RS01630 or DHAF_RS18225 or DHAF_RS17255 or DHAF_RS14305 or DHAF_RS13520 or DHAF_RS22620

4. dihydroxy-acid dehydratase (2,3-dihydroxy-3-methylbutanoate), EC 4.2.1.9
   (R)-2,3-Dihydroxy-3-methylbutanoate -> 3-methyl-2-oxobutanoate + H2O  (cytosol)
   Genes: DHAF_RS09795 or DHAF_RS12305

5. 3-methyl-2-oxobutanoate synthase, EC 2.3.3.13, 4.1.3.12
   3-Carboxy-3-hydroxy-4-methylpentanoate + CoA + H+ <-> 3-methyl-2-oxobutanoate + Acetyl-CoA + H2O  (cytosol)
   Genes: DHAF_RS10220 or DHAF_RS05075

6. Valine Transaminase, EC 2.6.1.42, 2.6.1.6
   2-Oxoglutarate + L-valine <-> 3-methyl-2-oxobutanoate + L-glutamate  (cytosol)
   Genes: DHAF_RS12300

7. Isoleucine Transaminase, EC 2.6.1.42
   2-Oxoglutarate + L-isoleucine <-> 3-methyl-2-oxopentanoate + L-glutamate  (cytosol)
   Genes: DHAF_RS12300

8. 2-oxoisovalerate dehydrogenase (acylating; 3-methyl-2-oxopentanoate), EC 1.2.1.25
   3-methyl-2-oxopentanoate + CoA + NAD+ -> 2-methylbutanoyl-CoA(4-) + CO2 + NADH  (cytosol)

9. (S)-2-methylbutanoyl-CoA:oxygen 2,3-oxidoreductase, EC 1.3.8.1
   2 2-methylbutanoyl-CoA(4-) + O2 -> 2 2-methylcrotonoyl-CoA(4-) + 2 H2O  (cytosol)
   Genes: DHAF_RS14315 or DHAF_RS17255 or DHAF_RS18225 or DHAF_RS01630 or DHAF_RS22620 or DHAF_RS14305 or DHAF_RS13520

10. Leucine Transaminase, EC 2.6.1.42, 2.6.1.6, 2.6.1.67
   2-Oxoglutarate + L-leucine <-> 4-methyl-2-oxopentanoate + L-glutamate  (cytosol)
   Genes: DHAF_RS12300

11. 2-oxoisovalerate dehydrogenase (acylating; 4-methyl-2-oxopentaoate), EC 1.2.1.25
   4-methyl-2-oxopentanoate + CoA + NAD+ <-> CO2 + Isovaleryl-CoA + NADH  (cytosol)

12. Dihydroxy-acid dehydratase (2,3-dihydroxy-3-methylpentanoate), EC 4.2.1.9
   (R)-2,3-Dihydroxy-3-methylpentanoate -> 3-methyl-2-oxopentanoate + H2O  (cytosol)
   Genes: DHAF_RS09795 or DHAF_RS12305

13. 3 hydroxyisobutyrate dehydrogenase, EC 1.1.1.31
   3-hydroxy-2-methylpropanoate + NAD+ -> 2-methyl-3-oxopropanoate + H+ + NADH  (cytosol)
   Genes: DHAF_RS18220 or DHAF_RS22630 or DHAF_RS04625 or DHAF_RS19965

14. 3-isopropylmalate dehydrogenase (EC 1.1.1.85)
   3-Carboxy-2-hydroxy-4-methylpentanoate + NAD+ <-> 3-Carboxy-4-methyl-2-oxopentanoate + H+ + NADH  (cytosol)
   Genes: DHAF_RS08950 or DHAF_RS12335

15. 3-isopropylmalate dehydratase, EC 4.2.1.33
   3-Carboxy-2-hydroxy-4-methylpentanoate <-> 2-Isopropylmaleate + H2O  (cytosol)
   Genes: DHAF_RS12330 or DHAF_RS12325 or (DHAF_RS12325 and DHAF_RS12330)

16. 2-isopropylmalate hydratase, EC 4.2.1.33
   2-Isopropylmaleate + H2O <-> 3-Carboxy-3-hydroxy-4-methylpentanoate  (cytosol)
   Genes: DHAF_RS12330 or DHAF_RS12325 or (DHAF_RS12325 and DHAF_RS12330)

17. ketol-acid reductoisomerase (2,3-dihydroxy-3-methylbutanoate), EC 1.1.1.86
   (R)-2,3-Dihydroxy-3-methylbutanoate + NADP+ <-> (S)-2-Acetolactate + H+ + NADPH  (cytosol)
   Genes: DHAF_RS12320

18. 2-Acetolactate pyruvate-lyase (carboxylating), EC 2.2.1.6
   (S)-2-Acetolactate + Thiamine diphosphate <-> Hydroxy ethyl Thiamin diphosphate + Pyruvate  (cytosol)
   Genes: (DHAF_RS12315 or DHAF_RS18020) and (DHAF_RS18025 or DHAF_RS12310)

19. (S)-2-Aceto-2-hydroxybutanoate pyruvate-lyase (carboxylating), EC 2.2.1.6
   2-Oxobutanoate + Hydroxy ethyl Thiamin diphosphate <-> (S)-2-Aceto-2-hydroxybutanoate + Thiamine diphosphate  (cytosol)
   Genes: (DHAF_RS18020 or DHAF_RS12315) and (DHAF_RS18025 or DHAF_RS12310)

20. pyruvatethiamin diphosphate acetaldehydetransferase, EC 2.2.1.6
   H+ + Pyruvate + Thiamine diphosphate -> CO2 + Hydroxy ethyl Thiamin diphosphate  (cytosol)
   Genes: (DHAF_RS18020 or DHAF_RS12315) and (DHAF_RS12310 or DHAF_RS18025)

21. (S)-2-Acetolactate isomerase, EC 5.4.99.3, 1.1.1.86
   (S)-2-Acetolactate <-> 2-Oxo-3-hydroxyisovalerate  (cytosol)
   Genes: DHAF_RS12320

22. ketol-acid reductoisomerase (2,3-dihydroxy-3-methylbutanoate), EC 1.1.1.86
   (R)-2,3-Dihydroxy-3-methylbutanoate + NADP+ <-> 2-Oxo-3-hydroxyisovalerate + H+ + NADPH  (cytosol)
   Genes: DHAF_RS12320

23. 2-Methylacetyl-CoA thiolase, EC 2.3.1.16
   2-methylacetoacetyl-CoA(4-) + CoA -> Acetyl-CoA + Propanoyl-CoA  (cytosol)
   Genes: DHAF_RS13515 or (DHAF_RS18190 or DHAF_RS22625 or DHAF_RS03060 or DHAF_RS17685)